One subsystem of S. cerevisiae genome-scale model (bheavner/yeast_models), a genome-scale metabolic model of Saccharomyces cerevisiae: 74 reactions.

- ADP [cytoplasm] + ATP [mitochondrion] + phosphate [cytoplasm] → ADP [mitochondrion] + ATP [cytoplasm] + H(+) [mitochondrion] + phosphate [mitochondrion]. ADP,ATP carrier protein 1, no gene assigned.
- ADP [cytoplasm] + ATP [mitochondrion] + phosphate [cytoplasm] → ADP [mitochondrion] + ATP [cytoplasm] + H(+) [mitochondrion] + phosphate [mitochondrion]. ADP,ATP carrier protein 3, no gene assigned.
- L-glutamate [cytoplasm] ⇌ glutamate [mitochondrion] + H(+) [mitochondrion]. Mitochondrial aspartate-glutamate transporter AGC1, no gene assigned.
- L-aspartate [cytoplasm] ⇌ H(+) [mitochondrion] + L-aspartate [mitochondrion]. Mitochondrial aspartate-glutamate transporter AGC1, no gene assigned.
- carnitinium [mitochondrion] + O-acetylcarnitine [cytoplasm] → carnitinium [cytoplasm] + O-acetylcarnitine [mitochondrion]. Mitochondrial carnitine carrier, no gene assigned.
- citrate [cytoplasm] + phosphoenolpyruvate [mitochondrion] ⇌ citrate [mitochondrion] + phosphoenolpyruvate [cytoplasm]. Tricarboxylate transport protein, no gene assigned.
- citrate [cytoplasm] + malate [mitochondrion] ⇌ citrate [mitochondrion] + malate [cytoplasm]. Tricarboxylate transport protein, no gene assigned.
- citrate [cytoplasm] + isocitrate [mitochondrion] ⇌ citrate [mitochondrion] + isocitrate [cytoplasm]. Tricarboxylate transport protein, no gene assigned.
- malate [cytoplasm] + succinate [mitochondrion] ⇌ malate [mitochondrion] + succinate [cytoplasm]. Mitochondrial dicarboxylate transporter, no gene assigned.
- malate [cytoplasm] + phosphate [mitochondrion] ⇌ malate [mitochondrion] + phosphate [cytoplasm]. Mitochondrial dicarboxylate transporter, no gene assigned.
- phosphate [mitochondrion] + succinate [cytoplasm] → phosphate [cytoplasm] + succinate [mitochondrion]. Mitochondrial dicarboxylate transporter, no gene assigned.
- fumarate [mitochondrion] + succinate [cytoplasm] → fumarate [cytoplasm] + succinate [mitochondrion]. Succinate/fumarate mitochondrial transporter, no gene assigned.
- FADH2 [mitochondrion] + fumarate [cytoplasm] → FAD [mitochondrion] + succinate [cytoplasm]. Fumarate reductase (EC 1.3.1.6), no gene assigned.
- FAD [cytoplasm] + FMN [mitochondrion] → FAD [mitochondrion] + FMN [cytoplasm]. Mitochondrial FAD carrier protein FLX1, no gene assigned.
- phosphate [cytoplasm] ⇌ H(+) [mitochondrion] + phosphate [mitochondrion]. Mitochondrial phosphate carrier protein, no gene assigned.
- oxaloacetate [cytoplasm] ⇌ H(+) [mitochondrion] + oxaloacetate [mitochondrion]. Mitochondrial oxaloacetate transport protein, no gene assigned.
- 2-oxoglutarate [mitochondrion] + oxaloglutarate [cytoplasm] ⇌ 2-oxoglutarate [cytoplasm] + oxaloglutarate [mitochondrion]. Mitochondrial 2-oxodicarboxylate carrier 1, no gene assigned.
- 2-oxoglutarate [mitochondrion] + oxaloglutarate [cytoplasm] ⇌ 2-oxoglutarate [cytoplasm] + oxaloglutarate [mitochondrion]. Mitochondrial 2-oxodicarboxylate carrier 2, no gene assigned.
- H(+) [mitochondrion] + L-ornithine [cytoplasm] ⇌ L-ornithine [mitochondrion]. Mitochondrial ornithine carrier protein, no gene assigned.
- ADP [cytoplasm] + ATP [mitochondrion] + phosphate [cytoplasm] → ADP [mitochondrion] + ATP [cytoplasm] + H(+) [mitochondrion] + phosphate [mitochondrion]. ADP, ATP carrier protein 2, no gene assigned.
- thiamin diphosphate [cytoplasm] → thiamin diphosphate [mitochondrion]. Mitochondrial thiamine pyrophosphate carrier 1, no gene assigned.
- oxygen [cytoplasm] ⇌ oxygen [mitochondrion]. Transport of O2, mitochondrial, no gene assigned.
- CO2 [cytoplasm] ⇌ CO2 [mitochondrion]. Transport of CO2, mitochondrial, no gene assigned.
- ethanol [cytoplasm] ⇌ ethanol [mitochondrion]. Transport of ethanol, mitochondrial, no gene assigned.
- NH3 [cytoplasm] ⇌ NH3 [mitochondrion]. Transport of NH3, mitochondrial, no gene assigned.
- methane [cytoplasm] ⇌ methane [mitochondrion]. Transport of methane, mitochondrial, no gene assigned.
- tetrahydrofolate [mitochondrion] ⇌ tetrahydrofolate [cytoplasm]. Transport of tetrahydrofolate, mitochondrial, no gene assigned.
- 5,10-methylenetetrahydrofolate [mitochondrion] ⇌ 5,10-methylenetetrahydrofolate [cytoplasm]. Transport of 5,10-methylenetetrahydrofolate, mitochondrial, no gene assigned.
- L-serine [mitochondrion] ⇌ L-serine [cytoplasm]. Transport of L-serine, mitochondrial, no gene assigned.
- glycine [mitochondrion] ⇌ glycine [cytoplasm]. Transport of glycine, mitochondrial, no gene assigned.
- 3-isopropylmalate [mitochondrion] ⇌ 3-isopropylmalate [cytoplasm]. Transport of 3-isopropylmalate, mitochondrial, no gene assigned.
- 4-methyl-2-oxopentanoate [mitochondrion] ⇌ 4-methyl-2-oxopentanoate [cytoplasm]. Transport of 4-methyl-2-oxopentanoate, mitochondrial, no gene assigned.
- L-proline [mitochondrion] ⇌ L-proline [cytoplasm]. Transport of L-proline, mitochondrial, no gene assigned.
- CMP [mitochondrion] ⇌ CMP [cytoplasm]. Transport of CMP, mitochondrial, no gene assigned.
- acetate [mitochondrion] ⇌ acetate [cytoplasm]. Transport of acetate, mitochondrial, no gene assigned.
- O-acetylcarnitine [cytoplasm] → O-acetylcarnitine [mitochondrion]. Transport of O-acetylcarnitine, mitochondrial, no gene assigned.
- carnitinium [mitochondrion] → carnitinium [cytoplasm]. Transport of carnitine, mitochondrial, no gene assigned.
- 2-acetolactate [cytoplasm] ⇌ 2-acetolactate [mitochondrion]. Transport of 2-acetolactate, mitochondrial, no gene assigned.
- acetoacetate [cytoplasm] ⇌ acetoacetate [mitochondrion]. Transport of acetoacetate, mitochondrial, no gene assigned.
- sulfate [cytoplasm] → H(+) [mitochondrion] + sulfate [mitochondrion]. Transport of sulfate, mitochondrial, no gene assigned.
- L-threonine [mitochondrion] ⇌ L-threonine [cytoplasm]. Transport of L-threonine, mitochondrial, no gene assigned.
- 2-oxoadipate [mitochondrion] → 2-oxoadipate [cytoplasm]. Transport of 2-oxoadipate, mitochondrial, no gene assigned.
- malonate [cytoplasm] + phosphate [mitochondrion] ⇌ malonate [mitochondrion] + phosphate [cytoplasm]. Transport of malonate, mitochondrial, no gene assigned.
- 2-isopropylmalate [cytoplasm] ⇌ 2-isopropylmalate [mitochondrion]. Transport of 2-isopropylmalate, mitochondrial, no gene assigned.
- (R)-lactate [cytoplasm] ⇌ (R)-lactate [mitochondrion] + H(+) [mitochondrion]. Transport of (R)-lactate, mitochondrial, no gene assigned.
- pyruvate [cytoplasm] ⇌ H(+) [mitochondrion] + pyruvate [mitochondrion]. Transport of pyruvate, mitochondrial, no gene assigned.
- hydroxide [mitochondrion] + L-glutamate [cytoplasm] → glutamate [mitochondrion]. Transport of glutamate, mitochondrial, no gene assigned.
- 3-methyl-2-oxobutanoate [cytoplasm] ⇌ 3-methyl-2-oxobutanoate [mitochondrion]. Transport of (R)-2-oxoisovalerate, mitochondrial, no gene assigned.
- 3-methyl-2-oxobutanoate [cytoplasm] ⇌ 3-methyl-2-oxobutanoate [mitochondrion]. Transport of 3-methyl-2-oxobutanoate, mitochondrial, no gene assigned.
- 3-methyl-2-oxopentanoate [cytoplasm] ⇌ 3-methyl-2-oxopentanoate [mitochondrion]. Transport of 3-methyl-2-oxopentanoate, mitochondrial, no gene assigned.
- riboflavin [cytoplasm] ⇌ riboflavin [mitochondrion]. Transport of riboflavin, mitochondrial, no gene assigned.
- dethiobiotin [cytoplasm] ⇌ dethiobiotin [mitochondrion]. Transport of dethiobiotin, mitochondrial, no gene assigned.
- (S)-3-hydroxy-3-methylglutaryl-CoA [cytoplasm] ⇌ (S)-3-hydroxy-3-methylglutaryl-CoA [mitochondrion]. Transport of (S)-3-hydroxy-3-methylglutaryl-CoA, mitochondrial, no gene assigned.
- (R)-mevalonate [cytoplasm] ⇌ (R)-mevalonate [mitochondrion]. Transport of (R)-mevalonate, mitochondrial, no gene assigned.
- phosphatidate [cytoplasm] ⇌ phosphatidate [mitochondrion]. Transport of phosphatidate, mitochondrial, no gene assigned.
- pantetheine 4'-phosphate [cytoplasm] ⇌ pantetheine 4'-phosphate [mitochondrion]. Transport of pantetheine 4'-phosphate, mitochondrial, no gene assigned.
- adenine [cytoplasm] ⇌ adenine [mitochondrion]. Transport of adenine, mitochondrial, no gene assigned.
- 5-phospho-alpha-D-ribose 1-diphosphate [cytoplasm] ⇌ 5-phospho-alpha-D-ribose 1-diphosphate [mitochondrion]. Transport of 5-phospho-alpha-D-ribose 1-diphosphate, mitochondrial, no gene assigned.
- dihydrofolate [cytoplasm] ⇌ dihydrofolate [mitochondrion]. Transport of dihydrofolate, mitochondrial, no gene assigned.
- quinolinate [cytoplasm] ⇌ quinolinate [mitochondrion]. Transport of pyridine-2,3-dicarboxylate, mitochondrial, no gene assigned.
- S-adenosyl-L-methionine [cytoplasm] ⇌ S-adenosyl-L-methionine [mitochondrion]. Transport of S-adenosyl-L-methionine, mitochondrial, no gene assigned.
- S-adenosyl-L-homocysteine [cytoplasm] ⇌ S-adenosyl-L-homocysteine [mitochondrion]. Transport of S-adenosyl-L-homocysteine, mitochondrial, no gene assigned.
- acetyl-[acp] [cytoplasm] ⇌ acetyl-[acp] [mitochondrion]. Acyl-[acyl-carrier-protein] transporter, mitochondrial, no gene assigned.
- butyryl-[acp] [cytoplasm] ⇌ butyryl-[acp] [mitochondrion]. Acyl-[acyl-carrier-protein] transporter, mitochondrial, no gene assigned.
- hexanoyl-[acp] [cytoplasm] ⇌ hexanoyl-[acp] [mitochondrion]. Acyl-[acyl-carrier-protein] transporter, mitochondrial, no gene assigned.
- octanoyl-[acp] [cytoplasm] ⇌ octanoyl-[acp] [mitochondrion]. Acyl-[acyl-carrier-protein] transporter, mitochondrial, no gene assigned.
- decanoyl-[acp] [cytoplasm] ⇌ decanoyl-[acp] [mitochondrion]. Acyl-[acyl-carrier-protein] transporter, mitochondrial, no gene assigned.
- dodecanoyl-[acp] [cytoplasm] ⇌ dodecanoyl-[acp] [mitochondrion]. Acyl-[acyl-carrier-protein] transporter, mitochondrial, no gene assigned.
- tetradecanoyl-[acp] [cytoplasm] ⇌ tetradecanoyl-[acp] [mitochondrion]. Acyl-[acyl-carrier-protein] transporter, mitochondrial, no gene assigned.
- hexadecanoyl-[acp] [cytoplasm] ⇌ hexadecanoyl-[acp] [mitochondrion]. Acyl-[acyl-carrier-protein] transporter, mitochondrial, no gene assigned.
- stearoyl-[acp] [mitochondrion] ⇌ stearoyl-[acp] [cytoplasm]. Acyl-[acyl-carrier-protein] transporter, mitochondrial, no gene assigned.
- NAD(+) [cytoplasm] → NAD(+) [mitochondrion]. Putative mitochondrial NAD+ transporter, no gene assigned.
- hydroxide [mitochondrion] + phosphate [cytoplasm] ⇌ phosphate [mitochondrion]. Mitochondrial phosphate carrier protein 2, no gene assigned.
- NAD(+) [cytoplasm] → NAD(+) [mitochondrion]. NAD+ transporter, mitochondrial, no gene assigned.

Subsystem: Transport, mitochondrial